AGORA2 Salmonella enterica subsp enterica serovar Montevideo str SARB31: Tyrosine metabolism
Organism: Salmonella enterica subsp enterica serovar Montevideo str SARB31
23 reactions and 33 genes.

- 3,4-Dihydroxymandelaldehyde + H+ + NADH <=> 3,4-Dihydroxyphenylethyleneglycol + NAD+ in the cytosol. 3, 4-Dihydroxyphenylethyleneglycol:NAD+ Oxidoreductase (EC 1.1.1.1), encoded by WP_000152558.1 or WP_000864935.1 or SEEM031_RS42740 or SEEM031_RS31620 or SEEM031_RS41840.
- 3-Hydroxyphenylacetate + H+ + NADH + O2 => (3,4-dihydroxyphenyl)acetate + H2O + NAD+ in the cytosol. 3-Hydroxyphenylacetate,NADH:oxygen oxidoreductase (3-hydroxylating) (EC 1.14.13.3), encoded by SEEM031_RS28250.
- (3,4-dihydroxyphenyl)acetate + O2 => 5-Carboxymethyl-2-hydroxymuconate semialdehyde + H+ in the cytosol. 3,4-dihydroxyphenylacetate 2,3-dioxygenase (EC 1.13.11.15), encoded by (SEEM031_RS28270 or WP_000516978.1) or (WP_000516978.1 or SEEM031_RS28270).
- 5-Carboxymethyl-2-hydroxymuconate semialdehyde + H2O + NAD+ => 5-Carboxymethyl-2-hydroxymuconate + 2 H+ + NADH in the cytosol. 4 carboxy 2 hydroxymuconate 6 semialdehyde dehydrogenase (EC 1.1.1.312), encoded by SEEM031_RS28265 or WP_000723524.1.
- 5-Carboxymethyl-2-hydroxymuconate <=> 5-Carboxy-2-oxohept-3-enedioate in the cytosol. 5 carboxymethyl 2 hydroxymuconate delta isomerase (EC 5.3.3.10), encoded by SEEM031_RS28275.
- 5-Carboxy-2-oxohept-3-enedioate + H+ => 2-Hydroxyhepta-2-4-dienedioate + CO2 in the cytosol. 5 carboxy 2 oxohept 3 enedioate decarboxylation (EC 4.1.1.68), encoded by SEEM031_RS28260.
- 2-Hydroxyhepta-2-4-dienedioate <=> 2-Oxohept-3-ene-1,7-dioate in the cytosol. 2-hydroxyhepta-2,4-diene-1,7-dioate isomerase (EC 4.1.1.68), encoded by WP_000679210.1 or SEEM031_RS28260.
- 2-Oxohept-3-ene-1,7-dioate + H2O => 2,4-Dihydroxyhept-2-enedioate in the cytosol. 2-oxo-hept-3-ene-1,7-dioate hydratase (EC 4.2.1.-), encoded by SEEM031_RS28280 or WP_000884795.1.
- 2,4-Dihydroxyhept-2-enedioate => Pyruvate + Succinic semialdehyde in the cytosol. 2,4-dihydroxyhept-2-ene-1,7-dioic acid aldolase (EC 4.1.2.52), encoded by SEEM031_RS28285 or WP_000785060.1.
- Dopamine + H2O + O2 => 3,4-Dihydroxyphenylacetaldehyde + Hydrogen peroxide + Ammonium in the cytosol. 4- (2-Aminoethyl)-1, 2-Benzenediol:Oxygen Oxidoreductase (Deaminating) (Flavin-Containing) (EC 1.4.3.21, 1.4.3.4, 1.4.9.2, 1.4.99.4), encoded by WP_001094307.1.
- 2,5-dihydroxybenzoate + O2 <=> H+ + Maleylpyruvate in the cytosol. Gentisate:oxygen 1,2-oxidoreductase (decyclizing), encoded by WP_001289851.1 or SEEM031_RS38155.
- Maleylpyruvate <=> 3-Fumarylpyruvate in the cytosol. 3-Maleylpyruvate cis-trans-isomerase, encoded by WP_000969426.1 or WP_000861341.1.
- L-Arogenate + NAD+ <=> CO2 + NADH + L-tyrosine in the cytosol. Arogenate dehydrogenase (NAD+) (EC 1.3.1.43), encoded by 749952.3.2833_10_23.peg.
- S-Adenosyl-L-methionine + NADPH + L-tyrosine <=> 5-Deoxyadenosine + H+ + Iminoglycine + L-methionine + NADP+ + p-Cresol in the cytosol. 2-iminoacetate synthase, encoded by 749952.3.4561.peg.
- 2-Oxoglutarate + L-tyrosine <=> 3-(4-hydroxyphenyl)pyruvate + L-glutamate in the cytosol. Tyrosine Transaminase (EC 2.6.1.1, 2.6.1.5, 2.6.1.57, 2.6.1.9), encoded by 749952.3.1964_16.peg or 749952.3.2766_21.peg or 749952.3.3880_21.peg or 749952.3.636_20.peg or 749952.3.898_21.peg.
- 2 3-(4-hydroxyphenyl)pyruvate + O2 => 2 4-hydroxyphenylacetate + 2 CO2 in the cytosol. 4-Hydroxyphenylpyruvate:oxygen oxidoreductase (decarboxylating), encoded by WP_000815322.1.
- 4-hydroxyphenylacetate + H+ + NADH + O2 => (3,4-dihydroxyphenyl)acetate + H2O + NAD+ in the cytosol. 4-hydroxyphenylacetate,nadh[c]:oxygen oxidoreductase (3-hydroxylating) (EC 1.14.13.3), encoded by SEEM031_RS28250.
- H2O + methylammonium + O2 => formaldehyde + Hydrogen peroxide + Ammonium in the cytosol. Methylamine Oxidase (EC 1.4.3.6), encoded by WP_001094307.1.
- NAD+ + Prephenate => 3-(4-hydroxyphenyl)pyruvate + CO2 + NADH in the cytosol. prephenate dehydrogenase (EC 1.3.1.12), encoded by 749952.3.2833_10_23.peg.
- NADP+ + Prephenate => 3-(4-hydroxyphenyl)pyruvate + CO2 + NADPH in the cytosol. PrephenateNADP+ oxidoreductase(decarboxylating) (EC 1.3.1.13), encoded by SEEM031_RS36815.
- ATP + H+ + Protein tyrosine <=> Protein Tyrosine Phosphate + ADP in the cytosol. ATP:[protein]-L-tyrosine O-phosphotransferase (receptor-type), encoded by WP_001145324.1.
- S-Adenosyl-L-methionine + Tyramine => N-methyltyraminium + S-Adenosyl-L-homocysteine + H+ in the cytosol. Catechol O-Methyltransferase (EC 2.1.1.6), encoded by SEEM031_RS26715.
- H2O + O2 + Tyramine => (4-hydroxyphenyl)acetaldehyde + Hydrogen peroxide + Ammonium in the cytosol. Tyramine:Oxygen Oxidoreductase (Deaminating) (Flavin-Containing) (Cytosol) (EC 1.4.3.21, 1.4.3.4, 1.4.9.2, 1.4.99.4), encoded by WP_001094307.1.

Genes: 749952.3.4561.peg, WP_000152558.1, WP_000864935.1, SEEM031_RS42740, SEEM031_RS31620, SEEM031_RS41840, WP_000815322.1, SEEM031_RS28250, WP_001094307.1, SEEM031_RS28265, WP_000723524.1, SEEM031_RS28260, SEEM031_RS28275, SEEM031_RS28285, WP_000785060.1, SEEM031_RS28270, WP_000516978.1, WP_001289851.1, SEEM031_RS38155, WP_000679210.1, 749952.3.2833_10_23.peg, WP_000969426.1, WP_000861341.1, SEEM031_RS28280, WP_000884795.1, SEEM031_RS36815, WP_001145324.1, SEEM031_RS26715, 749952.3.1964_16.peg, 749952.3.2766_21.peg, 749952.3.3880_21.peg, 749952.3.636_20.peg, 749952.3.898_21.peg